Phenylalanine, tyrosine and tryptophan biosynthesis in Bifidobacterium animalis subsp. lactis (strain Bl-04 / DGCC2908 / RB 4825 / SD5219)
Subsystem of Path2Models BMID000000141328, a genome-scale metabolic model of Bifidobacterium animalis subsp. lactis (strain Bl-04 / DGCC2908 / RB 4825 / SD5219). It holds 28 reactions and 17 genes.
The model assigns no subsystems; reactions are grouped by the KEGG pathway of their KEGG reaction, so a group may be only a fragment of its pathway. Arrows are two-way because the pipeline did not curate directions.

1. L-serine hydro-lyase [adding 1-C-(indol-3-yl)glycerol 3-phosphate; L-tryptophan and glyceraldehyde-3-phosphate-forming] (MNXR5139_i), EC 4.2.1.20
   H2O + D-glyceraldehyde 3-phosphate + L-tryptophan zwitterion <-> L-serine + (1S,2R)-1-C-(indol-3-yl)glycerol 3-phosphate(2-)  (intracellular)
   Genes: Balac_0788 or Balac_0789

2. (1S,2R)-1-C-(indol-3-yl)glycerol 3-phosphate D-glyceraldehyde-3-phosphate-lyase (MNXR5141_i), EC 4.1.2.8, 4.2.1.20
   indole + D-glyceraldehyde 3-phosphate <-> (1S,2R)-1-C-(indol-3-yl)glycerol 3-phosphate(2-)  (intracellular)
   Genes: Balac_0789

3. L-serine hydro-lyase (adding indole; L-tryptophan-forming) (MNXR5140_i), EC 4.2.1.122, 4.2.1.20
   H2O + L-tryptophan zwitterion <-> indole + L-serine  (intracellular)
   Genes: Balac_0788 or Balac_0789

4. L-tyrosine:2-oxoglutarate aminotransferase (MNXR32524_i), EC 2.6.1.1, 2.6.1.5, 2.6.1.57, 2.6.1.9
   2-oxoglutarate + L-tyrosine zwitterion <-> 3-(4-hydroxyphenyl)pyruvate + L-glutamate  (intracellular)
   Genes: Balac_0255 or Balac_1224

5. Prephenate:NAD+ oxidoreductase(decarboxylating) (MNXR4402_i), EC 1.3.1.12, 1.3.1.43, 1.3.1.52
   prephenate + NAD(+) <-> NADH(2-) + CO(2) + 3-(4-hydroxyphenyl)pyruvate  (intracellular)
   Genes: Balac_1150

6. Prephenate:NADP+ oxidoreductase(decarboxylating) (MNXR4403_i), EC 1.3.1.13, 1.3.1.43
   CO(2) + 3-(4-hydroxyphenyl)pyruvate + NADPH <-> NADP(+) + prephenate  (intracellular)
   Genes: Balac_1150

7. Shikimate:NADP+ 3-oxidoreductase (MNXR55917_i), EC 1.1.1.25, 1.1.1.282
   H(+) + NADPH + 3-Dehydroshikimate <-> NADP(+) + shikimate  (intracellular)
   Genes: Balac_0854

8. ATP:shikimate 3-phosphotransferase (MNXR4842_i), EC 2.7.1.71
   H(+) + 3-phosphoshikimate + ADP <-> ATP + shikimate  (intracellular)
   Genes: Balac_0934

9. Shikimate:pyrroloquinoline-quinone 3-oxidoreductase (MNXR59365_i), EC 1.1.5.8, 1.1.99.25
   3-Dehydroshikimate + pyrroloquinoline quinol(3-) <-> pyrroloquinoline quinone + shikimate  (intracellular)
   Genes: Balac_0854

10. shikimate:NAD+ 3-oxidoreductase (MNXR56274_i), EC 1.1.1.-, 1.1.1.25, 1.1.1.282
   H(+) + NADH(2-) + 3-Dehydroshikimate <-> shikimate + NAD(+)  (intracellular)
   Genes: Balac_0854

11. L-phenylalanine:NAD+ oxidoreductase (deaminating) (MNXR7121_i), EC 1.4.1.20, 1.4.1.9
   H2O + NAD(+) + L-phenylalanine <-> H(+) + NADH(2-) + NH4(+) + keto-phenylpyruvate  (intracellular)
   Genes: Balac_0255 or Balac_1224

12. chorismate pyruvate-lyase (amino-accepting; anthranilate-forming) (MNXR729_i), EC 4.1.3.27
   H(+) + anthranilate + H2O + pyruvate <-> NH4(+) + chorismate(2-)  (intracellular)
   Genes: Balac_0784

13. 5-O-(1-Carboxyvinyl)-3-phosphoshikimate phosphate-lyase (chorismate-forming) (MNXR1160_i), EC 4.2.3.5
   chorismate(2-) + phosphate <-> 5-O-(1-carboxylatovinyl)-3-phosphonatoshikimate  (intracellular)
   Genes: Balac_0935

14. Phosphoenolpyruvate:3-phosphoshikimate 5-O-(1-carboxyvinyl)-transferase (MNXR4464_i), EC 2.5.1.19
   3-phosphoshikimate + phosphoenolpyruvate <-> 5-O-(1-carboxylatovinyl)-3-phosphonatoshikimate + phosphate  (intracellular)
   Genes: Balac_0974

15. Chorismate pyruvate-lyase (amino-accepting) (MNXR32743_i), EC 4.1.3.27
   H(+) + anthranilate + pyruvate + L-glutamate <-> chorismate(2-) + L-glutamine zwitterion  (intracellular)
   Genes: Balac_0784

16. Chorismate pyruvatemutase (MNXR1159_i), EC 5.4.99.5
   chorismate(2-) <-> prephenate  (intracellular)
   Genes: Balac_1151 or Balac_1467

17. prephenate hydro-lyase (decarboxylating; phenylpyruvate-forming) (MNXR4404_i), EC 1.3.1.12, 4.2.1.51, 4.2.1.91
   H(+) + prephenate <-> CO(2) + H2O + keto-phenylpyruvate  (intracellular)
   Genes: Balac_1151

18. L-arogenate hydro-lyase (decarboxylating; L-phenylalanine-forming) (MNXR8552_i), EC 4.2.1.51, 4.2.1.91
   H(+) + L-arogenate(1-) <-> CO(2) + H2O + L-phenylalanine  (intracellular)
   Genes: Balac_1151

19. L-Phenylalanine:2-oxoglutarate aminotransferase (MNXR32168_i), EC 2.6.1.1, 2.6.1.24, 2.6.1.42, 2.6.1.5, 2.6.1.57, 2.6.1.58, 2.6.1.60, 2.6.1.7, 2.6.1.9
   2-oxoglutarate + L-phenylalanine <-> keto-phenylpyruvate + L-glutamate  (intracellular)
   Genes: Balac_1224 or Balac_0255

20. L-Phenylalanine:oxygen oxidoreductase (deaminating) (MNXR10200_i), EC 1.4.3.2
   H2O + dioxygen + L-phenylalanine <-> NH4(+) + keto-phenylpyruvate + hydrogen peroxide  (intracellular)
   Genes: Balac_0255 or Balac_1224

21. L-Tyrosine:oxygen oxidoreductase (deaminating) (MNXR14134_i), EC 1.4.3.2
   H(+) + H2O + dioxygen + L-tyrosine zwitterion <-> H(+) + NH4(+) + 3-(4-hydroxyphenyl)pyruvate + hydrogen peroxide  (intracellular)
   Genes: Balac_0255 or Balac_1224

22. L-tyrosine:pyruvate aminotransferase (MNXR18726_i), EC 2.6.1.58
   pyruvate + L-tyrosine zwitterion <-> 3-(4-hydroxyphenyl)pyruvate + L-alanine zwitterion  (intracellular)
   Genes: Balac_0255 or Balac_1224

23. L-phenylalanine:pyruvate aminotransferase (MNXR8072_i), EC 2.6.1.58
   pyruvate + L-phenylalanine <-> keto-phenylpyruvate + L-alanine zwitterion  (intracellular)
   Genes: Balac_0255 or Balac_1224

24. Phosphoenolpyruvate:D-erythrose-4-phosphate C-(1-carboxyvinyl)transferase (phosphate hydrolysing, 2-carboxy-2-oxoethyl-forming) (MNXR1486_i), EC 2.5.1.54, 4.1.2.15
   H2O + D-erythrose 4-phosphate(2-) + phosphoenolpyruvate <-> 7-phospho-2-dehydro-3-deoxy-D-arabino-heptonate + phosphate  (intracellular)
   Genes: Balac_0337 or Balac_0339

25. 2-Dehydro-3-deoxy-D-arabino-heptonate 7-phosphate phosphate-lyase (cyclyzing) (MNXR1594_i), EC 4.2.3.4, 4.6.1.3
   (-)-3-dehydroquinate + phosphate <-> 7-phospho-2-dehydro-3-deoxy-D-arabino-heptonate  (intracellular)
   Genes: Balac_0934

26. N-(5-Phospho-D-ribosyl)anthranilate:pyrophosphate phosphoribosyl-transferase (MNXR55047_i), EC 2.4.2.18
   anthranilate + 5-phosphoribosyl diphosphate <-> diphosphate(3-) + N-(5-phosphonato-beta-D-ribosyl)anthranilate  (intracellular)
   Genes: Balac_1109

27. N-(5-Phospho-beta-D-ribosyl)anthranilate ketol-isomerase (MNXR4422_i), EC 5.3.1.24
   N-(5-phosphonato-beta-D-ribosyl)anthranilate <-> 1-(2-carboxylatophenylamino)-1-deoxy-D-ribulose 5-phosphate(3-)  (intracellular)
   Genes: Balac_1220

28. 3-Dehydroquinate hydro-lyase (MNXR55233_i), EC 4.2.1.10
   H2O + 3-Dehydroshikimate <-> (-)-3-dehydroquinate  (intracellular)
   Genes: Balac_0933

Genes: Balac_0788, Balac_0789, Balac_0255, Balac_1224, Balac_0337, Balac_0339, Balac_0935, Balac_1220, Balac_1109, Balac_0784, Balac_1151, Balac_1467, Balac_1150, Balac_0974, Balac_0934, Balac_0854, Balac_0933